Histidine metabolism in Clostridium novyi NT
Subsystem of KBase model GCF_000014125.1, a genome-scale metabolic model of Clostridium novyi NT. It holds 11 reactions and 11 genes.
The model file names no subsystems; reactions are grouped by the subsystem or pathway that their identifiers have in BiGG, VMH, KEGG or MetaCyc, so a group may be only a fragment of its pathway.

1. 5-Amino-2-oxopentanoate:2-oxoglutarate aminotransferase (rxn02320_c0), EC 2.6.1.9
   2-Oxoglutarate + L-histidinol-phosphate <-> L-Glutamate + imidazole acetol-phosphate  (cytosol)
   Genes: hisC

2. 1-(5-phospho-D-ribosyl)-ATP:diphosphate phospho-alpha-D-ribosyl-transferase (rxn00789_c0), EC 2.4.2.17
   ATP + PRPP -> PPi + H+ + Phosphoribosyl-ATP  (cytosol)
   Genes: hisG or NT01CX_RS00960

3. Phosphoribosyl-ATP pyrophosphohydrolase (rxn02834_c0), EC 3.6.1.31
   H2O + Phosphoribosyl-ATP -> PPi + 2 H+ + Phosphoribosyl-AMP  (cytosol)
   Genes: hisE

4. 1-(5-phospho-D-ribosyl)-AMP 1,6-hydrolase (rxn02835_c0), EC 3.5.4.19
   H2O + Phosphoribosyl-AMP <-> phosphoribosylformiminoaicar-phosphate  (cytosol)
   Genes: hisE

5. N-(5'-Phospho-D-ribosylformimino)-5-amino-1- (5''-phospho-D-ribosyl)-4-imidazolecarboxamide ketol-isomerase (rxn03175_c0), EC 5.3.1.16
   H+ + phosphoribosylformiminoaicar-phosphate <-> phosphoribulosylformimino-AICAR-phosphate  (cytosol)
   Genes: hisA

6. Imidazole-glycerol-3-phosphate synthase (rxn03135_c0), EC 2.4.2.-, 4.1.3.-, 4.3.2.10
   L-Glutamine + phosphoribulosylformimino-AICAR-phosphate -> L-Glutamate + 2 H+ + D-erythro-imidazol-glycerol-phosphate + AICAR  (cytosol)
   Genes: hisF

7. D-erythro-1-(Imidazol-4-yl)glycerol 3-phosphate hydro-lyase (rxn02473_c0), EC 4.2.1.19
   D-erythro-imidazol-glycerol-phosphate -> H2O + imidazole acetol-phosphate  (cytosol)
   Genes: hisB

8. L-Histidinol-phosphate phosphohydrolase (rxn02160_c0), EC 3.1.3.15
   H2O + L-histidinol-phosphate -> Phosphate + L-Histidinol  (cytosol)
   Genes: NT01CX_RS07710 and NT01CX_RS08320

9. L-Histidinol:NAD+ oxidoreductase (rxn02159_c0), EC 1.1.1.23
   NAD + L-Histidinol <-> NADH + H+ + L-Histidinal  (cytosol)
   Genes: hisD

10. L-Histidinal:NAD+ oxidoreductase (rxn00863_c0), EC 1.1.1.23
   H2O + NAD + L-Histidinal -> NADH + 2 H+ + L-Histidine  (cytosol)
   Genes: hisD

11. Imidazole acetaldehyde:NAD+ oxidoreductase (rxn02853_c0), EC 1.2.1.3
   H2O + NAD + Imidazole acetaldehyde -> NADH + 2 H+ + 4-Imidazoleacetate  (cytosol)
   Genes: NT01CX_RS05665